Pathway: Penicillin and cephalosporin biosynthesis - Halomonas sp. SH5A2
KEGG pathway hash00311
Organism: Halomonas sp. SH5A2 (Prokaryotes > Bacteria > other Gammaproteobacteria > Halomonas)
Projected from a reference pathway through KEGG orthologs, so not all of it need apply to this organism.
Class: Metabolism > Biosynthesis of other secondary metabolites

Penicillins (Penams) and cephalosporins (cephems) are beta-lactam antibiotics containing 6-aminopenicillanate (6-APA) and 7-aminocephalosporanate (7-ACA) nuclei, respectively. 6-APA and 7-ACA are key intermediates for a variety of semisynthetic penicillin and cephalosporin derivatives. Penicillins are produced only by fungi, while cephalosporins (including cephamycins) are produced by fungi and bacteria. Both antibiotics are synthesized from L-2-aminoadipate, L-cysteine and L-valine through a common pathway. It starts with the condensation of these three amino acids by the non-ribosomal peptide synthetase to form the tripeptide delta-(L-2-aminoadipyl)-L-cysteinyl-D-valine (ACV). The linear ACV tripeptide is then converted to bicyclic isopenicillin N by isopenicillin N synthase, in which the beta-lactam ring is formed. Isopenicillin N is the branch point of penicillin and cephalosporin pathways.

## Reactions
- Penicillin => Penicilloic acid. Penicillin + H2O <=> Penicilloic acid (R06363, EC 3.5.2.6). Catalysed by beta-lactamase class A: HXW73_15165.

## Other genes on the map
- HXW73_04165: peptidase C45 acyl-coenzyme A--6-aminopenicillanic acid acyl-transferase [K19200]
